A KEGG organism pathway
Organism: Ehrlichia chaffeensis Osceola (Prokaryotes > Bacteria > Alphaproteobacteria > Ehrlichia)
Derived from the reference map by orthology, which does not show that the pathway is active here.
Only part of this genome's gene assignments is listed here.

Reactions:
* Succinate + Quinone => Fumarate + Hydroquinone. Quinone + Succinate <=> Hydroquinone + Fumarate (R02164, EC 1.3.5.1). Catalysed by succinate dehydrogenase flavoprotein subunit: sdhA (ECHOSC_0272); succinate dehydrogenase iron-sulfur subunit: ECHOSC_0273.
* Ubiquinone + NADH + H+ => Ubiquinol + NAD+. Ubiquinone + NADH + H+ + 4 H+ <=> Ubiquinol + NAD+ + 4 H+ (R11945, EC 7.1.1.2). Catalysed by NADH-quinone oxidoreductase subunit C: nuoC (ECHOSC_0708); NADH-quinone oxidoreductase subunit E: nuoE (ECHOSC_0548); NADH-quinone oxidoreductase subunit F: nuoF (ECHOSC_0488); NADH-quinone oxidoreductase subunit G: nuoG (ECHOSC_0551); NADH-quinone oxidoreductase subunit I: nuoI (ECHOSC_0621); NADH-quinone oxidoreductase subunit M: ECHOSC_0494; NADH-quinone oxidoreductase subunit N: ECHOSC_0495.

Other genes on the map:
* petA (ECHOSC_0461): ubiquinol-cytochrome c reductase iron-sulfur subunit [K00411; EC 7.1.1.8]
* petB (ECHOSC_0462): ubiquinol-cytochrome c reductase cytochrome b subunit [K00412]
* ECHOSC_0463: cytochrome c1 [K00413]
* ppa (ECHOSC_0153): inorganic pyrophosphatase [K01507; EC 3.6.1.1]
* atpB (ECHOSC_0093): F-type H+-transporting ATPase subunit a [K02108]
* atpA (ECHOSC_0957): F-type H+/Na+-transporting ATPase subunit alpha [K02111; EC 7.1.2.2, 7.2.2.1]
* atpD (ECHOSC_0511): F-type H+/Na+-transporting ATPase subunit beta [K02112; EC 7.1.2.2, 7.2.2.1]
* atpH (ECHOSC_0958): F-type H+-transporting ATPase subunit delta [K02113]
* ECHOSC_0512: ATP synthase, Delta/Epsilon chain, beta-sandwich domain protein [K02114]
* atpG (ECHOSC_0585): F-type H+-transporting ATPase subunit gamma [K02115]
* cyoE (ECHOSC_0164): protoheme IX farnesyltransferase [K02257; EC 2.5.1.141]
* ECHOSC_0252: heme a synthase [K02259; EC 1.17.99.9]
* ctaD (ECHOSC_0165): cytochrome c oxidase subunit I [K02274; EC 7.1.1.9]
* coxB (ECHOSC_0166): cytochrome c oxidase subunit II [K02275; EC 7.1.1.9]
* ECHOSC_0002: cytochrome c oxidase subunit 3 [K02276; EC 7.1.1.9]
* ECHOSC_0284: cytochrome c family protein [K08738]

The pathway described above: Oxidative phosphorylation - Ehrlichia chaffeensis Osceola
KEGG pathway echs00190
Class: Metabolism > Energy metabolism

Modules complete in this genome:
* NADH:quinone oxidoreductase, prokaryotes (M00144)
* Cytochrome bc1 complex respiratory unit (M00151)
* Cytochrome c oxidase, prokaryotes (M00155)
* F-type ATPase, prokaryotes and chloroplasts (M00157)
